Pathway: Fatty acid metabolism - Cronobacter sakazakii ATCC BAA-894
KEGG pathway esa01212
Organism: Cronobacter sakazakii ATCC BAA-894 (Prokaryotes > Bacteria > Enterobacteria > Cronobacter)
Derived from the reference map by orthology, which does not show that the pathway is active here.
Class: Pathway map

Fatty acid biosynthesis, elongation (module M00083, complete in this genome):
Step 1: Acetyl-[acyl-carrier protein] + Malonyl-[acyl-carrier protein] => Acetoacetyl-[acp]. Acetyl-[acyl-carrier protein] + Malonyl-[acyl-carrier protein] <=> Acetoacetyl-[acp] + CO2 + Acyl-carrier protein (R04355, EC 2.3.1.179, 2.3.1.41). Catalysed by 3-oxoacyl-[acyl-carrier-protein] synthase I: ESA_00893; 3-oxoacyl-[acyl-carrier-protein] synthase II: ESA_02249.
Step 2: Acetoacetyl-[acp] => (3R)-3-Hydroxybutanoyl-[acyl-carrier protein]. (3R)-3-Hydroxybutanoyl-[acyl-carrier protein] + NADP+ <=> Acetoacetyl-[acp] + NADPH + H+ (R04533, EC 1.1.1.100). Catalysed by 3-oxoacyl-[acyl-carrier protein] reductase: ESA_01294, ESA_01295, ESA_02252.
Step 3: (3R)-3-Hydroxybutanoyl-[acyl-carrier protein] => But-2-enoyl-[acyl-carrier protein]. (3R)-3-Hydroxybutanoyl-[acyl-carrier protein] <=> But-2-enoyl-[acyl-carrier protein] + H2O (R04428, EC 4.2.1.59). Catalysed by 3-hydroxyacyl-[acyl-carrier protein] dehydratase / trans-2-decenoyl-[acyl-carrier protein] isomerase: ESA_02394; 3-hydroxyacyl-[acyl-carrier-protein] dehydratase: ESA_03161.
Step 4: But-2-enoyl-[acyl-carrier protein] => Butyryl-[acp]. Butyryl-[acp] + NAD+ <=> But-2-enoyl-[acyl-carrier protein] + NADH + H+ (R04429, EC 1.3.1.9). Catalysed by enoyl-[acyl-carrier protein] reductase I: ESA_01591. Alternatively: Butyryl-[acp] + NADP+ <=> But-2-enoyl-[acyl-carrier protein] + NADPH + H+ (R04430, EC 1.3.1.10). Catalysed by enoyl-[acyl-carrier protein] reductase I: ESA_01591.
Step 5: Butyryl-[acp] + Malonyl-[acyl-carrier protein] => 3-Oxohexanoyl-[acp]. Butyryl-[acp] + Malonyl-[acyl-carrier protein] <=> 3-Oxohexanoyl-[acp] + CO2 + Acyl-carrier protein (R04952, EC 2.3.1.179, 2.3.1.41). Catalysed by 3-oxoacyl-[acyl-carrier-protein] synthase I: ESA_00893; 3-oxoacyl-[acyl-carrier-protein] synthase II: ESA_02249.
Step 6: 3-Oxohexanoyl-[acp] => (3R)-3-Hydroxyhexanoyl-[acyl-carrier protein]. (3R)-3-Hydroxyhexanoyl-[acyl-carrier protein] + NADP+ <=> 3-Oxohexanoyl-[acp] + NADPH + H+ (R04953, EC 1.1.1.100). Catalysed by 3-oxoacyl-[acyl-carrier protein] reductase: ESA_01294, ESA_01295, ESA_02252.
Step 7: (3R)-3-Hydroxyhexanoyl-[acyl-carrier protein] => trans-Hex-2-enoyl-[acp]. (3R)-3-Hydroxyhexanoyl-[acyl-carrier protein] <=> trans-Hex-2-enoyl-[acp] + H2O (R04954, EC 4.2.1.59). Catalysed by 3-hydroxyacyl-[acyl-carrier protein] dehydratase / trans-2-decenoyl-[acyl-carrier protein] isomerase: ESA_02394; 3-hydroxyacyl-[acyl-carrier-protein] dehydratase: ESA_03161.
Step 8: trans-Hex-2-enoyl-[acp] => Hexanoyl-[acp]. Hexanoyl-[acp] + NAD+ <=> trans-Hex-2-enoyl-[acp] + NADH + H+ (R04955, EC 1.3.1.9). Catalysed by enoyl-[acyl-carrier protein] reductase I: ESA_01591. Alternatively: Hexanoyl-[acp] + NADP+ <=> trans-Hex-2-enoyl-[acp] + NADPH + H+ (R04956, EC 1.3.1.10). Catalysed by enoyl-[acyl-carrier protein] reductase I: ESA_01591.
Step 9: Hexanoyl-[acp] + Malonyl-[acyl-carrier protein] => 3-Oxooctanoyl-[acp]. Hexanoyl-[acp] + Malonyl-[acyl-carrier protein] <=> 3-Oxooctanoyl-[acp] + CO2 + Acyl-carrier protein (R04957, EC 2.3.1.179, 2.3.1.41). Catalysed by 3-oxoacyl-[acyl-carrier-protein] synthase I: ESA_00893; 3-oxoacyl-[acyl-carrier-protein] synthase II: ESA_02249.
Step 10: 3-Oxooctanoyl-[acp] => (3R)-3-Hydroxyoctanoyl-[acyl-carrier protein]. (3R)-3-Hydroxyoctanoyl-[acyl-carrier protein] + NADP+ <=> 3-Oxooctanoyl-[acp] + NADPH + H+ (R04536, EC 1.1.1.100). Catalysed by 3-oxoacyl-[acyl-carrier protein] reductase: ESA_01294, ESA_01295, ESA_02252.
Step 11: (3R)-3-Hydroxyoctanoyl-[acyl-carrier protein] => trans-Oct-2-enoyl-[acp]. (3R)-3-Hydroxyoctanoyl-[acyl-carrier protein] <=> trans-Oct-2-enoyl-[acp] + H2O (R04537, EC 4.2.1.59). Catalysed by 3-hydroxyacyl-[acyl-carrier protein] dehydratase / trans-2-decenoyl-[acyl-carrier protein] isomerase: ESA_02394; 3-hydroxyacyl-[acyl-carrier-protein] dehydratase: ESA_03161.
Step 12: trans-Oct-2-enoyl-[acp] => Octanoyl-[acp]. Octanoyl-[acp] + NAD+ <=> trans-Oct-2-enoyl-[acp] + NADH + H+ (R04958, EC 1.3.1.9). Catalysed by enoyl-[acyl-carrier protein] reductase I: ESA_01591. Alternatively: Octanoyl-[acp] + NADP+ <=> trans-Oct-2-enoyl-[acp] + NADPH + H+ (R04959, EC 1.3.1.10). Catalysed by enoyl-[acyl-carrier protein] reductase I: ESA_01591.
Step 13: Octanoyl-[acp] + Malonyl-[acyl-carrier protein] => 3-Oxodecanoyl-[acp]. Octanoyl-[acp] + Malonyl-[acyl-carrier protein] <=> 3-Oxodecanoyl-[acp] + CO2 + Acyl-carrier protein (R04960, EC 2.3.1.179, 2.3.1.41). Catalysed by 3-oxoacyl-[acyl-carrier-protein] synthase I: ESA_00893; 3-oxoacyl-[acyl-carrier-protein] synthase II: ESA_02249.
Step 14: 3-Oxodecanoyl-[acp] => (3R)-3-Hydroxydecanoyl-[acyl-carrier protein]. (3R)-3-Hydroxydecanoyl-[acyl-carrier protein] + NADP+ <=> 3-Oxodecanoyl-[acp] + NADPH (R04534, EC 1.1.1.100). Catalysed by 3-oxoacyl-[acyl-carrier protein] reductase: ESA_01294, ESA_01295, ESA_02252.
Step 15: (3R)-3-Hydroxydecanoyl-[acyl-carrier protein] => trans-Dec-2-enoyl-[acp]. (3R)-3-Hydroxydecanoyl-[acyl-carrier protein] <=> trans-Dec-2-enoyl-[acp] + H2O (R04535, EC 4.2.1.59). Catalysed by 3-hydroxyacyl-[acyl-carrier protein] dehydratase / trans-2-decenoyl-[acyl-carrier protein] isomerase: ESA_02394; 3-hydroxyacyl-[acyl-carrier-protein] dehydratase: ESA_03161.
Step 16: trans-Dec-2-enoyl-[acp] => Decanoyl-[acp]. Decanoyl-[acp] + NAD+ <=> trans-Dec-2-enoyl-[acp] + NADH + H+ (R04961, EC 1.3.1.9). Catalysed by enoyl-[acyl-carrier protein] reductase I: ESA_01591. Alternatively: Decanoyl-[acp] + NADP+ <=> trans-Dec-2-enoyl-[acp] + NADPH + H+ (R04962, EC 1.3.1.10). Catalysed by enoyl-[acyl-carrier protein] reductase I: ESA_01591.
Step 17: Decanoyl-[acp] + Malonyl-[acyl-carrier protein] => 3-Oxododecanoyl-[acp]. Decanoyl-[acp] + Malonyl-[acyl-carrier protein] <=> 3-Oxododecanoyl-[acp] + CO2 + Acyl-carrier protein (R04963, EC 2.3.1.179, 2.3.1.41). Catalysed by 3-oxoacyl-[acyl-carrier-protein] synthase I: ESA_00893; 3-oxoacyl-[acyl-carrier-protein] synthase II: ESA_02249.
Step 18: 3-Oxododecanoyl-[acp] => (3R)-3-Hydroxydodecanoyl-[acyl-carrier protein]. (3R)-3-Hydroxydodecanoyl-[acyl-carrier protein] + NADP+ <=> 3-Oxododecanoyl-[acp] + NADPH + H+ (R04964, EC 1.1.1.100). Catalysed by 3-oxoacyl-[acyl-carrier protein] reductase: ESA_01294, ESA_01295, ESA_02252.
Step 19: (3R)-3-Hydroxydodecanoyl-[acyl-carrier protein] => trans-Dodec-2-enoyl-[acp]. (3R)-3-Hydroxydodecanoyl-[acyl-carrier protein] <=> trans-Dodec-2-enoyl-[acp] + H2O (R04965, EC 4.2.1.59). Catalysed by 3-hydroxyacyl-[acyl-carrier protein] dehydratase / trans-2-decenoyl-[acyl-carrier protein] isomerase: ESA_02394; 3-hydroxyacyl-[acyl-carrier-protein] dehydratase: ESA_03161.
Step 20: trans-Dodec-2-enoyl-[acp] => Dodecanoyl-[acyl-carrier protein]. Dodecanoyl-[acyl-carrier protein] + NAD+ <=> trans-Dodec-2-enoyl-[acp] + NADH + H+ (R04724, EC 1.3.1.9). Catalysed by enoyl-[acyl-carrier protein] reductase I: ESA_01591. Alternatively: Dodecanoyl-[acyl-carrier protein] + NADP+ <=> trans-Dodec-2-enoyl-[acp] + NADPH + H+ (R04725, EC 1.3.1.10). Catalysed by enoyl-[acyl-carrier protein] reductase I: ESA_01591.
Step 21: Dodecanoyl-[acyl-carrier protein] + Malonyl-[acyl-carrier protein] => 3-Oxotetradecanoyl-[acp]. Dodecanoyl-[acyl-carrier protein] + Malonyl-[acyl-carrier protein] <=> 3-Oxotetradecanoyl-[acp] + CO2 + Acyl-carrier protein (R04726, EC 2.3.1.179, 2.3.1.41). Catalysed by 3-oxoacyl-[acyl-carrier-protein] synthase I: ESA_00893; 3-oxoacyl-[acyl-carrier-protein] synthase II: ESA_02249.
Step 22: 3-Oxotetradecanoyl-[acp] => (3R)-3-Hydroxytetradecanoyl-[acyl-carrier protein]. (3R)-3-Hydroxytetradecanoyl-[acyl-carrier protein] + NADP+ <=> 3-Oxotetradecanoyl-[acp] + NADPH + H+ (R04566, EC 1.1.1.100). Catalysed by 3-oxoacyl-[acyl-carrier protein] reductase: ESA_01294, ESA_01295, ESA_02252.
Step 23: (3R)-3-Hydroxytetradecanoyl-[acyl-carrier protein] => trans-Tetradec-2-enoyl-[acp]. (3R)-3-Hydroxytetradecanoyl-[acyl-carrier protein] <=> trans-Tetradec-2-enoyl-[acp] + H2O (R04568, EC 4.2.1.59). Catalysed by 3-hydroxyacyl-[acyl-carrier protein] dehydratase / trans-2-decenoyl-[acyl-carrier protein] isomerase: ESA_02394; 3-hydroxyacyl-[acyl-carrier-protein] dehydratase: ESA_03161.
Step 24: trans-Tetradec-2-enoyl-[acp] => Tetradecanoyl-[acp]. Tetradecanoyl-[acp] + NAD+ <=> trans-Tetradec-2-enoyl-[acp] + NADH + H+ (R04966, EC 1.3.1.9). Catalysed by enoyl-[acyl-carrier protein] reductase I: ESA_01591. Alternatively: Tetradecanoyl-[acp] + NADP+ <=> trans-Tetradec-2-enoyl-[acp] + NADPH + H+ (R04967, EC 1.3.1.10). Catalysed by enoyl-[acyl-carrier protein] reductase I: ESA_01591.
Step 25: Tetradecanoyl-[acp] + Malonyl-[acyl-carrier protein] => 3-Oxohexadecanoyl-[acp]. Tetradecanoyl-[acp] + Malonyl-[acyl-carrier protein] <=> 3-Oxohexadecanoyl-[acp] + CO2 + Acyl-carrier protein (R04968, EC 2.3.1.179, 2.3.1.41). Catalysed by 3-oxoacyl-[acyl-carrier-protein] synthase I: ESA_00893; 3-oxoacyl-[acyl-carrier-protein] synthase II: ESA_02249.
Step 26: 3-Oxohexadecanoyl-[acp] => (3R)-3-Hydroxypalmitoyl-[acyl-carrier protein]. (3R)-3-Hydroxypalmitoyl-[acyl-carrier protein] + NADP+ <=> 3-Oxohexadecanoyl-[acp] + NADPH + H+ (R04543, EC 1.1.1.100). Catalysed by 3-oxoacyl-[acyl-carrier protein] reductase: ESA_01294, ESA_01295, ESA_02252.
Step 27: (3R)-3-Hydroxypalmitoyl-[acyl-carrier protein] => trans-Hexadec-2-enoyl-[acp]. (3R)-3-Hydroxypalmitoyl-[acyl-carrier protein] <=> trans-Hexadec-2-enoyl-[acp] + H2O (R04544, EC 4.2.1.59). Catalysed by 3-hydroxyacyl-[acyl-carrier protein] dehydratase / trans-2-decenoyl-[acyl-carrier protein] isomerase: ESA_02394; 3-hydroxyacyl-[acyl-carrier-protein] dehydratase: ESA_03161.
Step 28: trans-Hexadec-2-enoyl-[acp] => Hexadecanoyl-[acp]. Hexadecanoyl-[acp] + NAD+ <=> trans-Hexadec-2-enoyl-[acp] + NADH + H+ (R04969, EC 1.3.1.9). Catalysed by enoyl-[acyl-carrier protein] reductase I: ESA_01591. Alternatively: Hexadecanoyl-[acp] + NADP+ <=> trans-Hexadec-2-enoyl-[acp] + NADPH + H+ (R04970, EC 1.3.1.10). Catalysed by enoyl-[acyl-carrier protein] reductase I: ESA_01591.

beta-Oxidation (module M00087, complete in this genome):
Step 1: Palmitoyl-CoA => trans-Hexadec-2-enoyl-CoA. Palmitoyl-CoA + FAD <=> trans-Hexadec-2-enoyl-CoA + FADH2 (R01279, EC 1.3.99.-). Catalysed by acyl-CoA dehydrogenase: ESA_03121.
Step 2: trans-Hexadec-2-enoyl-CoA <=> (S)-3-Hydroxyhexadecanoyl-CoA. (S)-3-Hydroxyhexadecanoyl-CoA <=> trans-Hexadec-2-enoyl-CoA + H2O (R04738, EC 4.2.1.17). Catalysed by 3-hydroxyacyl-CoA dehydrogenase / enoyl-CoA hydratase / 3-hydroxybutyryl-CoA epimerase: ESA_00882; 3-hydroxyacyl-CoA dehydrogenase / enoyl-CoA hydratase / 3-hydroxybutyryl-CoA epimerase / enoyl-CoA isomerase: ESA_03714.
Step 3: (S)-3-Hydroxyhexadecanoyl-CoA <=> 3-Oxopalmitoyl-CoA. (S)-3-Hydroxyhexadecanoyl-CoA + NAD+ <=> 3-Oxopalmitoyl-CoA + NADH + H+ (R04737, EC 1.1.1.35). Catalysed by 3-hydroxyacyl-CoA dehydrogenase / enoyl-CoA hydratase / 3-hydroxybutyryl-CoA epimerase: ESA_00882; 3-hydroxyacyl-CoA dehydrogenase / enoyl-CoA hydratase / 3-hydroxybutyryl-CoA epimerase / enoyl-CoA isomerase: ESA_03714.
Step 4: 3-Oxopalmitoyl-CoA <=> Tetradecanoyl-CoA + Acetyl-CoA. Tetradecanoyl-CoA + Acetyl-CoA <=> CoA + 3-Oxopalmitoyl-CoA (R03991, EC 2.3.1.16). Catalysed by acetyl-CoA acyltransferase: ESA_00881, ESA_03715.
Step 5: Tetradecanoyl-CoA => trans-Tetradec-2-enoyl-CoA. Tetradecanoyl-CoA + FAD <=> trans-Tetradec-2-enoyl-CoA + FADH2 (R03990, EC 1.3.99.-). Catalysed by acyl-CoA dehydrogenase: ESA_03121.
Step 6: trans-Tetradec-2-enoyl-CoA <=> (S)-3-Hydroxytetradecanoyl-CoA. (S)-3-Hydroxytetradecanoyl-CoA <=> trans-Tetradec-2-enoyl-CoA + H2O (R04740, EC 4.2.1.17). Catalysed by 3-hydroxyacyl-CoA dehydrogenase / enoyl-CoA hydratase / 3-hydroxybutyryl-CoA epimerase: ESA_00882; 3-hydroxyacyl-CoA dehydrogenase / enoyl-CoA hydratase / 3-hydroxybutyryl-CoA epimerase / enoyl-CoA isomerase: ESA_03714.
Step 7: (S)-3-Hydroxytetradecanoyl-CoA <=> 3-Oxotetradecanoyl-CoA. (S)-3-Hydroxytetradecanoyl-CoA + NAD+ <=> 3-Oxotetradecanoyl-CoA + NADH (R04739, EC 1.1.1.35). Catalysed by 3-hydroxyacyl-CoA dehydrogenase / enoyl-CoA hydratase / 3-hydroxybutyryl-CoA epimerase: ESA_00882; 3-hydroxyacyl-CoA dehydrogenase / enoyl-CoA hydratase / 3-hydroxybutyryl-CoA epimerase / enoyl-CoA isomerase: ESA_03714.
Step 8: 3-Oxotetradecanoyl-CoA <=> Lauroyl-CoA + Acetyl-CoA. Lauroyl-CoA + Acetyl-CoA <=> CoA + 3-Oxotetradecanoyl-CoA (R03858, EC 2.3.1.16). Catalysed by acetyl-CoA acyltransferase: ESA_00881, ESA_03715.
Step 9: Lauroyl-CoA => 2-trans-Dodecenoyl-CoA. Lauroyl-CoA + FAD <=> 2-trans-Dodecenoyl-CoA + FADH2 (R03857, EC 1.3.99.-). Catalysed by acyl-CoA dehydrogenase: ESA_03121.
Step 10: 2-trans-Dodecenoyl-CoA <=> (S)-3-Hydroxydodecanoyl-CoA. (S)-3-Hydroxydodecanoyl-CoA <=> 2-trans-Dodecenoyl-CoA + H2O (R04170, EC 4.2.1.17). Catalysed by 3-hydroxyacyl-CoA dehydrogenase / enoyl-CoA hydratase / 3-hydroxybutyryl-CoA epimerase: ESA_00882; 3-hydroxyacyl-CoA dehydrogenase / enoyl-CoA hydratase / 3-hydroxybutyryl-CoA epimerase / enoyl-CoA isomerase: ESA_03714.
Step 11: (S)-3-Hydroxydodecanoyl-CoA <=> 3-Oxododecanoyl-CoA. (S)-3-Hydroxydodecanoyl-CoA + NAD+ <=> 3-Oxododecanoyl-CoA + NADH + H+ (R04741, EC 1.1.1.35). Catalysed by 3-hydroxyacyl-CoA dehydrogenase / enoyl-CoA hydratase / 3-hydroxybutyryl-CoA epimerase: ESA_00882; 3-hydroxyacyl-CoA dehydrogenase / enoyl-CoA hydratase / 3-hydroxybutyryl-CoA epimerase / enoyl-CoA isomerase: ESA_03714.
Step 12: 3-Oxododecanoyl-CoA <=> Decanoyl-CoA + Acetyl-CoA. Decanoyl-CoA + Acetyl-CoA <=> CoA + 3-Oxododecanoyl-CoA (R04742, EC 2.3.1.16). Catalysed by acetyl-CoA acyltransferase: ESA_00881, ESA_03715.
Step 13: Decanoyl-CoA => trans-Dec-2-enoyl-CoA. Decanoyl-CoA + FAD <=> trans-Dec-2-enoyl-CoA + FADH2 (R04754, EC 1.3.99.-). Catalysed by acyl-CoA dehydrogenase: ESA_03121.
Step 14: trans-Dec-2-enoyl-CoA <=> (S)-Hydroxydecanoyl-CoA. (S)-Hydroxydecanoyl-CoA <=> trans-Dec-2-enoyl-CoA + H2O (R04744, EC 4.2.1.17). Catalysed by 3-hydroxyacyl-CoA dehydrogenase / enoyl-CoA hydratase / 3-hydroxybutyryl-CoA epimerase: ESA_00882; 3-hydroxyacyl-CoA dehydrogenase / enoyl-CoA hydratase / 3-hydroxybutyryl-CoA epimerase / enoyl-CoA isomerase: ESA_03714.
Step 15: (S)-Hydroxydecanoyl-CoA <=> 3-Oxodecanoyl-CoA. Reaction R04743. No gene is listed for this step.
Step 16: 3-Oxodecanoyl-CoA <=> Octanoyl-CoA + Acetyl-CoA. Octanoyl-CoA + Acetyl-CoA <=> CoA + 3-Oxodecanoyl-CoA (R03778, EC 2.3.1.16). Catalysed by acetyl-CoA acyltransferase: ESA_00881, ESA_03715.
Step 17: Octanoyl-CoA => trans-Oct-2-enoyl-CoA. Octanoyl-CoA + FAD <=> trans-Oct-2-enoyl-CoA + FADH2 (R03777, EC 1.3.99.-). Catalysed by acyl-CoA dehydrogenase: ESA_03121.
Step 18: trans-Oct-2-enoyl-CoA <=> (S)-3-Hydroxyoctanoyl-CoA. (S)-3-Hydroxyoctanoyl-CoA <=> trans-Oct-2-enoyl-CoA + H2O (R04746, EC 4.2.1.17). Catalysed by 3-hydroxyacyl-CoA dehydrogenase / enoyl-CoA hydratase / 3-hydroxybutyryl-CoA epimerase: ESA_00882; 3-hydroxyacyl-CoA dehydrogenase / enoyl-CoA hydratase / 3-hydroxybutyryl-CoA epimerase / enoyl-CoA isomerase: ESA_03714.
Step 19: (S)-3-Hydroxyoctanoyl-CoA <=> 3-Oxooctanoyl-CoA. (S)-3-Hydroxyoctanoyl-CoA + NAD+ <=> 3-Oxooctanoyl-CoA + NADH + H+ (R04745, EC 1.1.1.35). Catalysed by 3-hydroxyacyl-CoA dehydrogenase / enoyl-CoA hydratase / 3-hydroxybutyryl-CoA epimerase: ESA_00882; 3-hydroxyacyl-CoA dehydrogenase / enoyl-CoA hydratase / 3-hydroxybutyryl-CoA epimerase / enoyl-CoA isomerase: ESA_03714.
Step 20: 3-Oxooctanoyl-CoA <=> Hexanoyl-CoA + Acetyl-CoA. Hexanoyl-CoA + Acetyl-CoA <=> CoA + 3-Oxooctanoyl-CoA (R04747, EC 2.3.1.16). Catalysed by acetyl-CoA acyltransferase: ESA_00881, ESA_03715.
Step 21: Hexanoyl-CoA => trans-Hex-2-enoyl-CoA. Hexanoyl-CoA + FAD <=> trans-Hex-2-enoyl-CoA + FADH2 (R04751, EC 1.3.99.-). Catalysed by acyl-CoA dehydrogenase: ESA_03121.
Step 22: trans-Hex-2-enoyl-CoA <=> (S)-Hydroxyhexanoyl-CoA. (S)-Hydroxyhexanoyl-CoA <=> trans-Hex-2-enoyl-CoA + H2O (R04749, EC 4.2.1.17). Catalysed by 3-hydroxyacyl-CoA dehydrogenase / enoyl-CoA hydratase / 3-hydroxybutyryl-CoA epimerase: ESA_00882; 3-hydroxyacyl-CoA dehydrogenase / enoyl-CoA hydratase / 3-hydroxybutyryl-CoA epimerase / enoyl-CoA isomerase: ESA_03714.
Step 23: (S)-Hydroxyhexanoyl-CoA <=> 3-Oxohexanoyl-CoA. (S)-Hydroxyhexanoyl-CoA + NAD+ <=> 3-Oxohexanoyl-CoA + NADH + H+ (R04748, EC 1.1.1.35). Catalysed by 3-hydroxyacyl-CoA dehydrogenase / enoyl-CoA hydratase / 3-hydroxybutyryl-CoA epimerase: ESA_00882; 3-hydroxyacyl-CoA dehydrogenase / enoyl-CoA hydratase / 3-hydroxybutyryl-CoA epimerase / enoyl-CoA isomerase: ESA_03714.
Step 24: 3-Oxohexanoyl-CoA <=> Butanoyl-CoA + Acetyl-CoA. Acetyl-CoA + Butanoyl-CoA <=> CoA + 3-Oxohexanoyl-CoA (R01177, EC 2.3.1.16, 2.3.1.9). Catalysed by acetyl-CoA C-acetyltransferase: ESA_00447; acetyl-CoA acyltransferase: ESA_00881, ESA_03715.
Step 25: Butanoyl-CoA <=> Crotonoyl-CoA. Butanoyl-CoA + FAD <=> FADH2 + Crotonoyl-CoA (R01175, EC 1.3.99.-). Catalysed by acyl-CoA dehydrogenase: ESA_03121.
Step 26: Crotonoyl-CoA <=> (S)-3-Hydroxybutanoyl-CoA. (S)-3-Hydroxybutanoyl-CoA <=> Crotonoyl-CoA + H2O (R03026, EC 4.2.1.17). Catalysed by 3-hydroxyacyl-CoA dehydrogenase / enoyl-CoA hydratase / 3-hydroxybutyryl-CoA epimerase: ESA_00882; 3-hydroxyacyl-CoA dehydrogenase / enoyl-CoA hydratase / 3-hydroxybutyryl-CoA epimerase / enoyl-CoA isomerase: ESA_03714.
Step 27: (S)-3-Hydroxybutanoyl-CoA <=> Acetoacetyl-CoA. (S)-3-Hydroxybutanoyl-CoA + NAD+ <=> Acetoacetyl-CoA + NADH + H+ (R01975, EC 1.1.1.35). Catalysed by 3-hydroxyacyl-CoA dehydrogenase / enoyl-CoA hydratase / 3-hydroxybutyryl-CoA epimerase: ESA_00882; 3-hydroxyacyl-CoA dehydrogenase / enoyl-CoA hydratase / 3-hydroxybutyryl-CoA epimerase / enoyl-CoA isomerase: ESA_03714.
Step 28: Acetoacetyl-CoA <=> Acetyl-CoA. 2 Acetyl-CoA <=> CoA + Acetoacetyl-CoA (R00238, EC 2.3.1.16, 2.3.1.9). Catalysed by acetyl-CoA C-acetyltransferase: ESA_00447; acetyl-CoA acyltransferase: ESA_00881, ESA_03715.

Fatty acid biosynthesis, initiation (module M00082, complete in this genome):
Step 1: Acetyl-CoA => Malonyl-CoA. ATP + Acetyl-CoA + HCO3- <=> ADP + Orthophosphate + Malonyl-CoA (R00742, EC 6.4.1.2). Catalysed by acetyl-CoA carboxylase, biotin carboxylase subunit: ESA_03645; acetyl-CoA carboxylase carboxyl transferase subunit alpha: ESA_03156; acetyl-CoA carboxylase carboxyl transferase subunit beta: ESA_00900; acetyl-CoA carboxylase biotin carboxyl carrier protein: ESA_03644.
Step 2: Malonyl-CoA => Malonyl-[acyl-carrier protein]. Malonyl-CoA + Acyl-carrier protein <=> CoA + Malonyl-[acyl-carrier protein] (R01626, EC 2.3.1.39). Catalysed by [acyl-carrier-protein] S-malonyltransferase: ESA_02253.
Step 3: From the substrate of step 1: Acetyl-CoA => Acetyl-[acyl-carrier protein]. Reaction R01624. No gene is listed for this step.
Step 4: Acetyl-[acyl-carrier protein] + Malonyl-[acyl-carrier protein] => Acetoacetyl-[acp]. Reaction R04355 (ESA_00893, ESA_02249), as in step 1 of module M00083.
* Alternative to steps 3-4: Acetyl-CoA + Malonyl-[acyl-carrier protein] => Acetoacetyl-[acp]. Acetyl-CoA + Malonyl-[acyl-carrier protein] <=> Acetoacetyl-[acp] + CoA + CO2 (R10707, EC 2.3.1.180). Catalysed by 3-oxoacyl-[acyl-carrier-protein] synthase III: ESA_01443, ESA_02254.

Further reactions:
* Hexadecanoic acid => Palmitoyl-CoA. ATP + Hexadecanoic acid + CoA <=> AMP + Palmitoyl-CoA + Diphosphate (R01280, EC 6.2.1.3). Catalysed by long-chain-fatty-acid---CoA ligase: ESA_01297, ESA_01455.
* Hexadecanoyl-[acp] => 3-Oxostearoyl-[acp]. Hexadecanoyl-[acp] + Malonyl-[acyl-carrier protein] <=> 3-Oxostearoyl-[acp] + Acyl-carrier protein + CO2 (R07762, EC 2.3.1.179, 2.3.1.41). Catalysed by 3-oxoacyl-[acyl-carrier-protein] synthase I: ESA_00893; 3-oxoacyl-[acyl-carrier-protein] synthase II: ESA_02249.
* 3-Oxostearoyl-[acp] => (3R)-3-Hydroxyoctadecanoyl-[acyl-carrier protein]. 3-Oxostearoyl-[acp] + NADPH + H+ <=> (3R)-3-Hydroxyoctadecanoyl-[acyl-carrier protein] + NADP+ (R07763, EC 1.1.1.100). Catalysed by 3-oxoacyl-[acyl-carrier protein] reductase: ESA_01294, ESA_01295, ESA_02252.
* (3R)-3-Hydroxyoctadecanoyl-[acyl-carrier protein] => (2E)-Octadecenoyl-[acp]. (3R)-3-Hydroxyoctadecanoyl-[acyl-carrier protein] <=> (2E)-Octadecenoyl-[acp] + H2O (R07764, EC 2.3.1.-, 4.2.1.-). Catalysed by 3-hydroxyacyl-[acyl-carrier-protein] dehydratase: ESA_03161.
* (2E)-Octadecenoyl-[acp] => Octadecanoyl-[acyl-carrier protein]. (2E)-Octadecenoyl-[acp] + NADH + H+ <=> Octadecanoyl-[acyl-carrier protein] + NAD+ (R07765, EC 1.3.1.9). Catalysed by enoyl-[acyl-carrier protein] reductase I: ESA_01591.

Modules complete in this genome:
* beta-Oxidation, acyl-CoA synthesis (M00086)
* Fatty acid biosynthesis, initiation (M00082)
* Fatty acid biosynthesis, elongation (M00083)
* beta-Oxidation (M00087)
